One subsystem of SRR22360821_bin.11 (ParkinsonLab/Chicken_microbiome), a genome-scale metabolic model of an organism or community that the file does not name: 4 reactions and 3 genes.

reaction | equation | compartment | EC | gene rule | PMID
Phosphoenolpyruvate:UDP-N-acetyl-D-glucosamine 1-carboxyvinyl-transferase | Phosphoenolpyruvate + UDP-N-acetylglucosamine -> Phosphate + UDP-N-acetylglucosamine enolpyruvate | cytosol | 2.5.1.7 | k141_109381_3187_1958 | -
N-Acetyl-D-glucosamine-6-phosphate amidohydrolase | H2O + N-Acetyl-D-glucosamine 6-phosphate -> Acetate + D-Glucosamine phosphate | cytosol | 3.5.1.25, 3.5.1.80 | k141_48570_5577_4426 | -
N-Acetyl-D-galactosamine 6-phosphate amidohydrolase | H2O + N-Acetyl-D-galactosamine 6-phosphate <-> Acetate + D-Galactosamine 6-phosphate | cytosol | 3.5.1.25, 3.5.1.80 | k141_48570_5577_4426 | -
D-Glucosamine 1-phosphate 1,6-phosphomutase | D-Glucosamine1-phosphate <-> D-Glucosamine phosphate | cytosol | 5.4.2.10 | k141_88195_3475_2261 | -

Genes: k141_109381_3187_1958, k141_48570_5577_4426, k141_88195_3475_2261

Subsystem: peptidoglycan recycling I